Path2Models BMID000000142516: Ethylbenzene degradation
Organism: Thermus thermophilus JL-18
1 reaction and 1 gene.
The model assigns no subsystems; reactions are grouped by the KEGG pathway of their KEGG reaction, so a group may be only a fragment of its pathway. Arrows are two-way because the pipeline did not curate directions.

1. R05440, EC 1.14.12.-
   H(+) + NADH(2-) + ethylbenzene + dioxygen <=> cis-1,2-dihydro-3-ethylcatechol + NAD(+)  (intracellular)
   Genes: TtJL18_1939